Anthocyanin biosynthesis in Lactobacillus sp. HMSC073B09
Subsystem of Lactobacillus sp. HMSC073B09 (Tjmoutinho/Lactobacillus), a genome-scale metabolic model of Lactobacillus sp. HMSC073B09. It holds 6 reactions and 1 gene.
The model file names no subsystems; reactions are grouped by the subsystem or pathway that their identifiers have in BiGG, VMH, KEGG or MetaCyc, so a group may be only a fragment of its pathway.

- 4-Coumaroyl-CoA + Pelargonin <=> CoA + Pelargonidin 3-O-beta-D-glucoside 5-O-(6-coumaroyl-beta-D-glucoside) in the cytosol. hydroxycinnamoyl-CoA:anthocyanidin 3,5-diglucoside 5-O-glucoside-6'''-O-hydroxycinnamoyltransferase (EC 2.3.1.153), encoded by 1739438_._3_._peg_._777.
- Caffeoyl-CoA + Cyanin <=> CoA + Cyanidin 3-glucoside 5-caffeoylglucoside in the cytosol. hydroxycinnamoyl-CoA:anthocyanidin 3,5-diglucoside 5-O-glucoside-6'''-O-hydroxycinnamoyltransferase (EC 2.3.1.153), encoded by 1739438_._3_._peg_._777.
- Caffeoyl-CoA + Delphin <=> CoA + Delphinidin 3-glucoside 5-caffoyl-glucoside in the cytosol. hydroxycinnamoyl-CoA:anthocyanidin 3,5-diglucoside 5-O-glucoside-6'''-O-hydroxycinnamoyltransferase (EC 2.3.1.153), encoded by 1739438_._3_._peg_._777.
- 4-Coumaroyl-CoA + Delphin <=> CoA + Delphinidin 3-O-beta-D-glucoside 5-O-(6-coumaroyl-beta-D-glucoside) in the cytosol. hydroxycinnamoyl-CoA:anthocyanidin 3,5-diglucoside 5-O-glucoside-6'''-O-hydroxycinnamoyltransferase (EC 2.3.1.153), encoded by 1739438_._3_._peg_._777.
- Caffeoyl-CoA + Pelargonin <=> CoA + Pelargonidin 3-glucoside 5-caffeoylglucoside in the cytosol. hydroxycinnamoyl-CoA:anthocyanidin 3,5-diglucoside 5-O-glucoside-6'''-O-hydroxycinnamoyltransferase (EC 2.3.1.153), encoded by 1739438_._3_._peg_._777.
- 4-Coumaroyl-CoA + Cyanin <=> CoA + Cyanidin 3-O-beta-D-glucoside 5-O-(6-coumaroyl-beta-D-glucoside) in the cytosol. hydroxycinnamoyl-CoA:anthocyanidin 3,5-diglucoside 5-O-glucoside-6'''-O-hydroxycinnamoyltransferase (EC 2.3.1.153), encoded by 1739438_._3_._peg_._777.